One subsystem of EMBL GEMs Bacteroides caccae ATCC 43185, a genome-scale metabolic model of Bacteroides caccae ATCC 43185: 4 reactions and 4 genes.
The model file names no subsystems; reactions are grouped by the subsystem or pathway that their identifiers have in BiGG, VMH, KEGG or MetaCyc, so a group may be only a fragment of its pathway.

1. Adenylate kinase (Inorganic triphosphate), EC 2.7.4.3
   AMP + Inorganic triphosphate ⇌ ADP + Diphosphate  (cytosol)
   Genes: WP_005679368.1

2. CMP deaminase, EC 3.5.4.12
   CMP + H+ + H2O → Ammonium + UMP  (cytosol)
   Genes: WP_005677371.1

3. CTP synthase  NH3, EC 6.3.4.2
   ATP + Ammonium + UTP → ADP + CTP + 2 H+ + Phosphate  (cytosol)
   Genes: WP_022041676.1

4. 5-Methylcytosine aminohydrolase, EC 3.5.4.1
   H+ + H2O + 5-Methylcytosine ⇌ Ammonium + Thymine  (cytosol)
   Genes: WP_005678668.1

Genes: WP_005679368.1, WP_005677371.1, WP_022041676.1, WP_005678668.1

Subsystem: Nucleotide Metabolism